One subsystem of lane121s003972_bin.2.s (franciscozorrilla/soil_auxo), a genome-scale metabolic model of an organism or community that the file does not name: 12 reactions and 11 genes.
The model file names no subsystems; reactions are grouped by the subsystem or pathway that their identifiers have in BiGG, VMH, KEGG or MetaCyc, so a group may be only a fragment of its pathway.

1. Murein D,D-carboxypeptidase (murein5p3p) (periplasm), EC 3.4.16.4
   H2O + Two linked disacharide pentapeptide and tripeptide murein units (uncrosslinked, middle of chain) => D-Alanine + Two linked disacharide tetrapeptide and tripeptide murein units (uncrosslinked, middle of chain)  (periplasm)
   Genes: NODE_148_length_4566_cov_1_881934_2 or NODE_328_length_3151_cov_2_742030_3 or NODE_829_length_1717_cov_2_992073_1

2. Murein L,D-carboxypeptidase (murein4p3p) (periplasm), EC 3.4.17.13
   H2O + Two linked disacharide tetrapeptide and tripeptide murein units (uncrosslinked, middle of chain) => D-Alanine + Two linked disacharide tripeptide murein units (uncrosslinked, middle of chain)  (periplasm)

3. Murein polymerizing transglycosylase
   2 Undecaprenyl-diphospho-N-acetylmuramoyl-(N-acetylglucosamine)-L-ala-D-glu-meso-2,6-diaminopimeloyl-D-ala-D-ala [cytosol] => 2 H+ [cytosol] + Two linked disacharide pentapeptide murein units (uncrosslinked, middle of chain) [periplasm] + 2 Undecaprenyl diphosphate [cytosol]
   Genes: NODE_1136_length_1251_cov_2_167802_2 or NODE_742_length_1889_cov_1_665563_1 or (NODE_104_length_5369_cov_2_710506_1 and NODE_1156_length_1226_cov_2_121845_1) or (NODE_1156_length_1226_cov_2_121845_1 and NODE_1303_length_1004_cov_3_202805_2) or (NODE_1156_length_1226_cov_2_121845_1 and NODE_455_length_2660_cov_2_098722_2) or (NODE_1156_length_1226_cov_2_121845_1 and NODE_742_length_1889_cov_1_665563_1)

4. Murein crosslinking transpeptidase 1A:(A2pm->D-ala) (periplasm)
   Two linked disacharide pentapeptide murein units (uncrosslinked, middle of chain) => D-Alanine + Two disacharide linked murein units, pentapeptide crosslinked tetrapeptide (A2pm->D-ala) (middle of chain)  (periplasm)
   Genes: NODE_104_length_5369_cov_2_710506_1 or NODE_241_length_3700_cov_2_606956_4 or NODE_294_length_3348_cov_2_999389_2 or NODE_742_length_1889_cov_1_665563_1

5. Murein D,D-carboxypeptidase (murein5px4p) (periplasm), EC 3.4.16.4
   H2O + Two disacharide linked murein units, pentapeptide crosslinked tetrapeptide (A2pm->D-ala) (middle of chain) => D-Alanine + Two disacharide linked murein units, tetrapeptide corsslinked tetrapeptide (A2pm->D-ala) (middle of chain)  (periplasm)
   Genes: NODE_148_length_4566_cov_1_881934_2 or NODE_328_length_3151_cov_2_742030_3 or NODE_829_length_1717_cov_2_992073_1

6. Murein L,D-carboxypeptidase (murein5px4p) (periplasm), EC 3.4.17.13
   H2O + Two disacharide linked murein units, pentapeptide crosslinked tetrapeptide (A2pm->D-ala) (middle of chain) => D-Alanyl-D-alanine + Two disacharide linked murein units, tripeptide crosslinked tetrapeptide (A2pm->D-ala) (middle of chain)  (periplasm)

7. Murein crosslinking transpeptidase 1B:(A2pm->A2pm) (periplasm)
   Two linked disacharide pentapeptide murein units (uncrosslinked, middle of chain) => D-Alanyl-D-alanine + Two disacharide linked murein units, pentapeptide corsslinked tripeptide (A2pm->A2pm) (middle of chain)  (periplasm)
   Genes: NODE_104_length_5369_cov_2_710506_1 or NODE_742_length_1889_cov_1_665563_1

8. Murein D,D-carboxypeptidase (murein5p5p) (periplasm), EC 3.4.16.4
   H2O + Two linked disacharide pentapeptide murein units (uncrosslinked, middle of chain) => D-Alanine + Two linked disacharide pentapeptide and tetrapeptide murein units (uncrosslinked, middle of chain)  (periplasm)
   Genes: NODE_148_length_4566_cov_1_881934_2 or NODE_328_length_3151_cov_2_742030_3 or NODE_829_length_1717_cov_2_992073_1

9. Murein D,D-carboxypeptidase (murein5p4p) (periplasm), EC 3.4.16.4
   H2O + Two linked disacharide pentapeptide and tetrapeptide murein units (uncrosslinked, middle of chain) => D-Alanine + Two linked disacharide tetrapeptide murein units (uncrosslinked, middle of chain)  (periplasm)
   Genes: NODE_148_length_4566_cov_1_881934_2 or NODE_328_length_3151_cov_2_742030_3 or NODE_829_length_1717_cov_2_992073_1

10. Murein polymerizing transglycosylase 2 (three linked units)
   Two linked disacharide pentapeptide murein units (uncrosslinked, middle of chain) [periplasm] + Undecaprenyl-diphospho-N-acetylmuramoyl-(N-acetylglucosamine)-L-ala-D-glu-meso-2,6-diaminopimeloyl-D-ala-D-ala [cytosol] => H+ [cytosol] + Three linked disacharide pentapeptide murein units (uncrosslinked, middle of chain) [periplasm] + Undecaprenyl diphosphate [cytosol]
   Genes: NODE_1136_length_1251_cov_2_167802_2 or NODE_742_length_1889_cov_1_665563_1 or (NODE_104_length_5369_cov_2_710506_1 and NODE_1156_length_1226_cov_2_121845_1) or (NODE_1156_length_1226_cov_2_121845_1 and NODE_1303_length_1004_cov_3_202805_2) or (NODE_1156_length_1226_cov_2_121845_1 and NODE_455_length_2660_cov_2_098722_2) or (NODE_1156_length_1226_cov_2_121845_1 and NODE_742_length_1889_cov_1_665563_1)

11. Murein crosslinking transpeptidase 1A:(A2pm->D-ala) (periplasm)
   Three linked disacharide pentapeptide murein units (uncrosslinked, middle of chain) => 2 D-Alanine + Three disacharide linked murein units (pentapeptide crosslinked tetrapeptide (A2pm->D-ala) tetrapeptide corsslinked tetrapeptide (A2pm->D-ala)) (middle of chain)  (periplasm)
   Genes: NODE_104_length_5369_cov_2_710506_1 or NODE_241_length_3700_cov_2_606956_4 or NODE_294_length_3348_cov_2_999389_2 or NODE_742_length_1889_cov_1_665563_1

12. Murein D,D-carboxypeptidase (murein5px4px4p) (periplasm), EC 3.4.16.4
   H2O + Three disacharide linked murein units (pentapeptide crosslinked tetrapeptide (A2pm->D-ala) tetrapeptide corsslinked tetrapeptide (A2pm->D-ala)) (middle of chain) => D-Alanine + Three disacharide linked murein units (tetrapeptide crosslinked tetrapeptide (A2pm->D-ala) & tetrapeptide corsslinked tetrapeptide (A2pm->D-ala)) (middle of chain)  (periplasm)
   Genes: NODE_148_length_4566_cov_1_881934_2 or NODE_328_length_3151_cov_2_742030_3 or NODE_829_length_1717_cov_2_992073_1

Genes: NODE_104_length_5369_cov_2_710506_1, NODE_241_length_3700_cov_2_606956_4, NODE_294_length_3348_cov_2_999389_2, NODE_742_length_1889_cov_1_665563_1, NODE_148_length_4566_cov_1_881934_2, NODE_328_length_3151_cov_2_742030_3, NODE_829_length_1717_cov_2_992073_1, NODE_1136_length_1251_cov_2_167802_2, NODE_1156_length_1226_cov_2_121845_1, NODE_1303_length_1004_cov_3_202805_2, NODE_455_length_2660_cov_2_098722_2

Subsystem: Murein Biosynthesis